One subsystem of SRR9220114.asm1 (Gibbons-Lab/2021_microbiome_course_data), a genome-scale metabolic model of an organism or community that the file does not name: 6 reactions and 4 genes.
The model file names no subsystems; reactions are grouped by the subsystem or pathway that their identifiers have in BiGG, VMH, KEGG or MetaCyc, so a group may be only a fragment of its pathway.

1. MECDPDH4E
   2-C-methyl-D-erythritol 2,4-cyclodiphosphate + Reduced ferredoxin + H+ ⇌ Oxidized ferredoxin + 1-hydroxy-2-methyl-2-(E)-butenyl 4-diphosphate + H2O  (cytosol)
   Genes: k141_147_62

2. 1-hydroxy-2-methyl-2-(E)-butenyl 4-diphosphate reductase (dmpp), EC 1.17.1.2
   1-hydroxy-2-methyl-2-(E)-butenyl 4-diphosphate + H+ + Nicotinamide adenine dinucleotide phosphate - reduced → Dimethylallyl diphosphate + H2O + Nicotinamide adenine dinucleotide phosphate  (cytosol)
   Genes: k141_342_82
   MetaNetX MNXR97525

3. 1-hydroxy-2-methyl-2-(E)-butenyl 4-diphosphate reductase (ipdp), EC 1.17.1.2
   1-hydroxy-2-methyl-2-(E)-butenyl 4-diphosphate + H+ + Nicotinamide adenine dinucleotide phosphate - reduced → H2O + Isopentenyl diphosphate + Nicotinamide adenine dinucleotide phosphate  (cytosol)
   Genes: k141_342_82
   MetaNetX MNXR100810

4. Geranylgeranyltranstransferase, EC 2.5.1.81
   Geranylgeranyl diphosphate + Isopentenyl diphosphate → All trans Pentaprenyl diphosphate + Diphosphate  (cytosol)
   Genes: k141_117_26 or k141_91_36
   Rhea 25694, 25695; KEGG R07475; MetaNetX MNXR100137

5. Trans pentaprenyltranstransferase, EC 2.5.1.-
   Isopentenyl diphosphate + All trans Pentaprenyl diphosphate → All trans Hexaprenyl diphosphate + Diphosphate  (cytosol)
   Genes: k141_91_36
   Rhea 22632, 22633; KEGG R05613; MetaNetX MNXR103150

6. 2C-methyl-D-erythritol 2,4 cyclodiphosphate dehydratase
   2-C-methyl-D-erythritol 2,4-cyclodiphosphate + Nicotinamide adenine dinucleotide phosphate - reduced → 1-hydroxy-2-methyl-2-(E)-butenyl 4-diphosphate + H2O + Nicotinamide adenine dinucleotide phosphate  (cytosol)
   Genes: k141_147_62
   MetaNetX MNXR101451

Genes: k141_342_82, k141_117_26, k141_91_36, k141_147_62

Subsystem: Terpenoid backbone biosynthesis